Pathway: Streptomycin biosynthesis - Enterobacter sp. JBIWA008
KEGG pathway env00521
Organism: Enterobacter sp. JBIWA008 (Prokaryotes > Bacteria > Enterobacteria > Enterobacter)
Derived from the reference map by orthology, which does not show that the pathway is active here.
Only part of this genome's gene assignments is listed here.
Class: Metabolism > Biosynthesis of other secondary metabolites

## Reactions
* dTDP-glucose => dTDP-4-oxo-6-deoxy-D-glucose. dTDP-glucose <=> dTDP-4-oxo-6-deoxy-D-glucose + H2O (R06513, EC 4.2.1.46). Catalysed by dTDP-glucose 4,6-dehydratase: rfbB (KGP24_14975).
* dTDP-4-dehydro-beta-L-rhamnose => dTDP-L-rhamnose. dTDP-L-rhamnose + NADP+ <=> dTDP-4-dehydro-beta-L-rhamnose + NADPH + H+ (R02777, EC 1.1.1.133). Catalysed by dTDP-4-dehydrorhamnose reductase: rfbD (KGP24_14970).
* D-Glucose 1-phosphate <=> D-Glucose 6-phosphate (R08639, EC 5.4.2.2). Catalysed by phosphoglucomutase: pgm (KGP24_06720).
* 1D-myo-Inositol 3-phosphate => myo-Inositol. 1D-myo-Inositol 3-phosphate + H2O <=> myo-Inositol + Orthophosphate (R01187, EC 3.1.3.25). Catalysed by myo-inositol-1(or 4)-monophosphatase: suhB (KGP24_16935).
* myo-Inositol => 2,4,6/3,5-Pentahydroxycyclohexanone. myo-Inositol + NAD+ <=> 2,4,6/3,5-Pentahydroxycyclohexanone + NADH + H+ (R01183, EC 1.1.1.18). Catalysed by myo-inositol 2-dehydrogenase / D-chiro-inositol 1-dehydrogenase: iolG (KGP24_16755).
* D-Glucose => D-Glucose 6-phosphate. ATP + D-Glucose <=> ADP + D-Glucose 6-phosphate (R00299, EC 2.7.1.2). Catalysed by glucokinase: glk (KGP24_16320).
